16bestgem Thalassiosira pseudonana: fatty acid biosynthesis initiation I
Organism: Thalassiosira pseudonana
3 reactions and 14 genes.

reaction | equation | compartment | EC | gene rule | PMID
RXN0-5055: beta subunit acetyl/propionyl-CoA carboxylase | acetyl-CoA + a [carboxyl-carrier protein dimer]-N6-carboxybiotinyl-L-lysine -> malonyl-CoA + a [biotin carboxyl-carrier-protein dimer]-N6-biotinyl-L-lysine | cytosol | - | (THAPS_6770) or (THAPSDRAFT_12234) or (THAPSDRAFT_32789) or (THAPSDRAFT_bd2088) or (THAPSDRAFT_264728) or (THAPS_38171 and THAPSDRAFT_34594) or (THAPSDRAFT_23900) or (THAPSDRAFT_40871) or (THAPSDRAFT_21238) or (THAPSDRAFT_12234 and THAPS_6770) or (THAPSDRAFT_24233) or (THAPSDRAFT_269328) | -
MALONYL-COA-ACP-TRANSACYL-RXN: malonyl coa-acyl carrier protein transacylase | malonyl-CoA + a soluble [acyl-carrier protein] -> coenzyme A + a malonyl-[acp] | cytosol | - | THAPSDRAFT_5219 | -
2.3.1.180-RXN: beta-ketoacyl-ACP synthase (2) | acetyl-CoA + a malonyl-[acp] + H+ -> an acetoacetyl-[acp] + coenzyme A + CO2 | cytosol | - | THAPSDRAFT_270141 | -